Escherichia coli str. K-12 substr. MG1655 merged with RP_model_1_1 (brsynth/rptools): seed:pyrimidine conversions/UTP to CTP
Organism: Escherichia coli K-12
38 reactions and 31 genes.
The model file names no subsystems; reactions are grouped by the subsystem or pathway that their identifiers have in BiGG, VMH, KEGG or MetaCyc, so a group may be only a fragment of its pathway.

- dCTP + ADP <-> ATP + dCDP in the cytoplasm. R16AA0DCC (EC 2.7.4.6), encoded by KAD_ECOLI or NDK_ECOLI.
- dCMP + ATP <-> dCDP + ADP in the cytoplasm. RBCD1B1DF (EC 2.7.4.13, 2.7.4.14, 2.7.4.25), encoded by KCY_ECOLI.
- dTDP + ADP <-> dTMP + ATP in the cytoplasm. R1CA49BF6 (EC 2.7.4.12, 2.7.4.13, 2.7.4.9), encoded by KTHY_ECOLI.
- H2O + dTMP -> thymidine + phosphate in the cytoplasm. R717DC0DD (EC 3.1.3.35, 3.1.3.5, 3.1.3.89), encoded by 5DNU_ECOLI or SURE_ECOLI or YJJG_ECOLI.
- ATP + thymidine -> H(+) + dTMP + ADP in the cytoplasm. R3FBBF52 (EC 2.7.1.145, 2.7.1.21), encoded by KITH_ECOLI.
- 2-deoxy-D-ribose 1-phosphate + thymine <-> thymidine + phosphate in the cytoplasm. RFC97B382 (EC 2.4.2.2, 2.4.2.3, 2.4.2.4), encoded by TYPH_ECOLI.
- H2O + dCTP -> H(+) + diphosphate + dCMP in the cytoplasm. R27F05BF6 (EC 3.6.1.12, 3.6.1.65, 3.6.1.9), encoded by MAZG_ECOLI or NUDG_ECOLI or NUDI_ECOLI.
- H2O + dCMP -> 2'-deoxycytidine + phosphate in the cytoplasm. RA49CA54F (EC 3.1.3.5, 3.1.3.89), encoded by 5DNU_ECOLI or SURE_ECOLI.
- H(+) + H2O + 2'-deoxycytidine -> NH4(+) + 2'-deoxyuridine in the cytoplasm. RDAE77DD2 (EC 3.5.4.5), encoded by CDD_ECOLI.
- 2-deoxy-D-ribose 1-phosphate + uracil <-> 2'-deoxyuridine + phosphate in the cytoplasm. R13E232DF (EC 2.4.2.1, 2.4.2.2, 2.4.2.23, 2.4.2.3, 2.4.2.4), encoded by DEOD_ECOLI or TYPH_ECOLI.
- ATP + 2'-deoxyuridine -> H(+) + dUMP + ADP in the cytoplasm. RA1A091DF (EC 2.7.1.145, 2.7.1.21), encoded by KITH_ECOLI.
- dUMP + ATP <-> dUDP + ADP in the cytoplasm. R5A65F96F (EC 2.7.4.13, 2.7.4.4, 2.7.4.9), encoded by PYRH_ECOLI.
- ATP + dUDP <-> dUTP + ADP in the cytoplasm. R887C9CD5 (EC 2.7.4.6), encoded by KAD_ECOLI or NDK_ECOLI.
- UDP + ADP <-> ATP + UMP in the cytoplasm. R28BF4A7E (EC 2.7.4.14, 2.7.4.22, 2.7.4.4), encoded by KCY_ECOLI or PYRH_ECOLI.
- H2O + UMP -> uridine + phosphate in the cytoplasm. RAA59B1A1 (EC 3.1.3.5), encoded by SURE_ECOLI or YJJG_ECOLI.
- uridine + GTP -> H(+) + GDP + UMP in the cytoplasm. R3F42BDA9 (EC 2.7.1.48), encoded by URK_ECOLI.
- H2O + uridine -> uracil + D-ribose in the cytoplasm. REE8C2F97 (EC 3.2.2.3), encoded by RIHA_ECOLI or RIHB_ECOLI or RIHC_ECOLI.
- uracil + 5-phospho-alpha-D-ribose 1-diphosphate -> diphosphate + UMP in the cytoplasm. RE96CC037 (EC 2.4.2.9), encoded by UPP_ECOLI.
- uracil + alpha-D-ribose 1-phosphate <-> uridine + phosphate in the cytoplasm. RFB2F9386 (EC 2.4.2.2, 2.4.2.3), encoded by UDP_ECOLI.
- H2O + UMP -> uridine + phosphate in the periplasmic space. R40C94460 (EC 3.1.3.5), encoded by APHA_ECOLI or USHA_ECOLI.
- UTP + H2O + ATP + L-glutamine -> 2 H(+) + CTP + ADP + L-glutamate + phosphate in the cytoplasm. R499438FB (EC 6.3.4.2), encoded by PYRG_ECOLI.
- CDP + ATP <-> CTP + ADP in the cytoplasm. R3B0400F0 (EC 2.7.4.6), encoded by KAD_ECOLI or NDK_ECOLI.
- H2O + CTP -> H(+) + CDP + phosphate in the cytoplasm. RB48251FC (EC 3.6.1.15, 3.6.1.5), encoded by RSGA_ECOLI.
- CDP + ADP <-> ATP + CMP in the cytoplasm. RBC3CBF86 (EC 2.7.4.14, 2.7.4.25), encoded by KCY_ECOLI.
- H2O + dTMP -> thymidine + phosphate in the periplasmic space. R7C854D89 (EC 3.1.3.35, 3.1.3.5, 3.1.3.89), encoded by APHA_ECOLI or USHA_ECOLI.
- H2O + 2',3'-cyclic CMP -> H(+) + 3'-CMP in the periplasmic space. R92238BAC (EC 3.1.4.16), encoded by CPDB_ECOLI.
- H2O + 3'-CMP -> cytidine + phosphate in the periplasmic space. R2DEA73AC (EC 3.1.3.6), encoded by CPDB_ECOLI.
- H(+) + H2O + dCTP -> NH4(+) + dUTP in the cytoplasm. RC8AE5CC9 (EC 3.5.4.13), encoded by DCD_ECOLI.
- thioredoxin disulfide + NADPH -> NADP(+) + thioredoxin in the cytoplasm. RD4FECEA7 (EC 1.6.4.5, 1.8.1.9), encoded by (THIO2_ECOLI and TRXB_ECOLI) or (THIO_ECOLI and TRXB_ECOLI).
- H2O + CMP -> cytidine + phosphate in the periplasmic space. RE4782928 (EC 3.1.3.5, 3.1.3.91), encoded by APHA_ECOLI or USHA_ECOLI.
- H2O + dCMP -> 2'-deoxycytidine + phosphate in the periplasmic space. RE5A4E7E2 (EC 3.1.3.5, 3.1.3.89), encoded by APHA_ECOLI or USHA_ECOLI.
- H2O + CMP -> cytidine + phosphate in the cytoplasm. RE6030202 (EC 3.1.3.5, 3.1.3.91), encoded by SURE_ECOLI.
- H2O + cytidine -> D-ribose + cytosine in the cytoplasm. R9D786FE4 (EC 3.2.2.3, 3.2.2.8), encoded by RIHA_ECOLI or RIHB_ECOLI or RIHC_ECOLI.
- H(+) + H2O + cytosine -> NH4(+) + uracil in the cytoplasm. R4CA6511B (EC 3.5.4.1), encoded by CODA_ECOLI.
- cytidine + GTP -> H(+) + GDP + CMP in the cytoplasm. RC8BC298A (EC 2.7.1.213, 2.7.1.48), encoded by URK_ECOLI.
- H(+) + H2O + cytidine -> NH4(+) + uridine in the cytoplasm. RFD334FED (EC 3.5.4.5), encoded by CDD_ECOLI.
- H2O + 2',3'-cyclic UMP -> H(+) + 3'-UMP in the periplasmic space. RFADAB945 (EC 3.1.4.16), encoded by CPDB_ECOLI.
- H2O + 3'-UMP -> uridine + phosphate in the periplasmic space. RDD3892A5 (EC 3.1.3.6), encoded by CPDB_ECOLI.